AGORA2 Pseudomonas fragi B25: Glutathione metabolism
Organism: Pseudomonas fragi B25
8 reactions and 11 genes.
Reactions are grouped by the subsystem they have in other AGORA2 strains.

1. (5-Glutamyl)-peptide:amino-acid 5-glutamyltransferase (5GLUP5T1), EC 2.3.2.2
   L-3-Cyanoalanine + L-glutamate + H+ <=> gamma-Glutamyl-beta-cyanoalanine + H2O  (cytoplasm)
   Genes: O5A_RS0109855 or O5A_RS0122875

2. (5-Glutamyl)-peptide:amino-acid 5-glutamyltransferase (5GLUP5T2), EC 2.3.2.2
   L-3-Cyanoalanine + L-glutamate + 2 H+ => gamma-Glutamyl-3-aminopropiononitrile + CO2 + H2O  (cytoplasm)
   Genes: O5A_RS0109855 or O5A_RS0122875

3. Alanyl Aminopeptidase (Cys-Gly) (AMPTASECG), EC 3.4.11.1, 3.4.11.2, 3.4.11.23, 3.4.13.-, 3.4.13.18
   L-cysteinylglycine + H2O => L-cysteine + Glycine  (cytoplasm)
   Genes: O5A_RS0105000 or O5A_RS0114810 or O5A_RS0114360 or O5A_RS0108405 or O5A_RS0110845 or O5A_RS0110845

4. Gamma-Glutamylcysteine Synthetase (GLUCYS), EC 6.3.2.2
   ATP + L-cysteine + L-glutamate => ADP + gamma-L-Glutamyl-L-cysteine + H+ + phosphate  (cytoplasm)
   Genes: O5A_RS0120810

5. Glutathione Synthetase (GTHS), EC 6.3.2.3
   ATP + gamma-L-Glutamyl-L-cysteine + Glycine => ADP + Reduced glutathione + H+ + phosphate  (cytoplasm)
   Genes: O5A_RS0117660

6. Glutathione Peroxidase (GTHP), EC 1.11.1.9
   2 Reduced glutathione + Hydrogen peroxide => Oxidized glutathione + 2 H2O  (cytoplasm)
   Genes: O5A_RS0103860

7. glutathione disulfide reductase (GTHRD), EC 1.8.1.7
   2 Reduced glutathione + NADP+ <=> Oxidized glutathione + H+ + NADPH  (cytoplasm)
   Genes: O5A_RS0109410

8. Gamma-glutamyltransferase (GGTA), EC 2.3.2.2
   L-cysteinylglycine + L-glutamate => Reduced glutathione + H2O  (cytoplasm)
   Genes: O5A_RS0109855 or O5A_RS0122875